nies144 (asaldivar93/haematococcus_lacustris): G_Transport, extracellular
Organism: an organism or community that the file does not name
69 reactions and 12 genes.

1. nucleobase transport, fluorouracil (extracellular)
   5-Fluorouracil [extracellular] <=> 5-Fluorouracil [cytoplasm]
   Genes: GFH28790.1
   MetaNetX MNXR95072

2. 5-Formyltetrahydrofolate uptake carrier, plasma membrane
   5-Formyltetrahydrofolate [extracellular] + H+ [extracellular] <=> 5-Formyltetrahydrofolate [cytoplasm] + H+ [cytoplasm]
   MetaNetX MNXR95073

3. nucleobase transport, 6-mercaptopurine (extracellular)
   6-Mercaptopurine [extracellular] <=> 6-Mercaptopurine [cytoplasm]
   Genes: GFH28790.1
   MetaNetX MNXR95100

4. acetate transport in via proton symport
   Acetate [extracellular] <=> Acetate [cytoplasm]

5. adenine transport via diffusion
   Adenine [extracellular] <=> Adenine [cytoplasm]
   MetaNetX MNXR95445

6. acetamide transport, extracellular
   acetamide [extracellular] <=> acetamide [cytoplasm]
   MetaNetX MNXR95496

7. allantoin transport via diffusion
   Allantoin [extracellular] <=> Allantoin [cytoplasm]

8. allantoate transport via diffusion
   Allantoate [extracellular] <=> Allantoate [cytoplasm]

9. arginine transport, extracellular
   L-Arginine [extracellular] <=> L-Arginine [cytoplasm]

10. citalopram transport (extracellular)
   Citalopram [extracellular] <=> Citalopram [cytoplasm]
   MetaNetX MNXR96728

11. CO2 transport, extracellular
   CO2 [extracellular] <=> CO2 [cytoplasm]
   MetaNetX MNXR96810

12. D-lactate transport out via proton symport
   H+ [cytoplasm] + D-Lactate [cytoplasm] => H+ [extracellular] + D-Lactate [extracellular]

13. ethanol transport output via diffusion
   Ethanol [cytoplasm] => Ethanol [extracellular]

14. ferric iron uptake, plasma membrane
   Fe3+ [extracellular] => Fe3+ [cytoplasm]
   Rhea 34971; MetaNetX MNXR99522

15. ferric iron updtake (oxidizing), plasma membrane, EC 1.16.3.1
   4 Fe2+ [extracellular] + 4 H+ [extracellular] + O2 [extracellular] => 4 Fe3+ [cytoplasm] + 2 H2O [extracellular]
   MetaNetX MNXR99580

16. formate transport out via proton symport
   Formate [cytoplasm] + H+ [cytoplasm] => Formate [extracellular] + H+ [extracellular]
   Genes: GFH23166.1

17. L-glutamine transport via diffusion
   L-Glutamine [extracellular] <=> L-Glutamine [cytoplasm]
   MetaNetX MNXR100259

18. glycolate transport via diffusion
   Glycolate [extracellular] <=> Glycolate [cytoplasm]
   Rhea 29447; MetaNetX MNXR100333

19. guanine transport via diffusion
   Guanine [extracellular] <=> Guanine [cytoplasm]
   MetaNetX MNXR100465

20. H2O transport, extracellular
   H2O [extracellular] <=> H2O [cytoplasm]
   Genes: GFH21904.1 or GFH21904.1 or GFH21904.1 or GFH21904.1
   Rhea 29667; MetaNetX MNXR98641

21. H+-ATPase
   ATP [cytoplasm] + H2O [cytoplasm] => ADP [cytoplasm] + H+ [extracellular] + Phosphate [cytoplasm]
   Genes: GFH22678.1 or GFH22678.1

22. hco3 transport
   H+ [extracellular] + Bicarbonate [extracellular] => H+ [cytoplasm] + Bicarbonate [cytoplasm]

23. Amino acid transporter (his-L), extracellular
   H+ [extracellular] + L-Histidine [extracellular] <=> H+ [cytoplasm] + L-Histidine [cytoplasm]
   Genes: GFH09906.1 or GFH16521.1 or GFH23972.1

24. hypoxanthine transport via diffusion
   Hypoxanthine [extracellular] <=> Hypoxanthine [cytoplasm]

25. L-leucine transport via diffusion
   L-Leucine [extracellular] <=> L-Leucine [cytoplasm]

26. lidocaine transport (extracellular)
   Lidocaine [extracellular] <=> Lidocaine [cytoplasm]
   MetaNetX MNXR101069

27. monoethylglycinexylidide transport (extracellular)
   Monoethylglycinexylidide [extracellular] <=> Monoethylglycinexylidide [cytoplasm]
   MetaNetX MNXR101455

28. Divalent cation (Mg2+) transport system, extracellular
   Magnesium [extracellular] <=> Magnesium [cytoplasm]

29. ammonia transport, extracellular
   H+ [extracellular] + Ammonium [extracellular] <=> H+ [cytoplasm] + Ammonium [cytoplasm]
   Rhea 28747; MetaNetX MNXR101950

30. nitrite transport, extracellular
   Nitrite [extracellular] <=> Nitrite [cytoplasm]
   Genes: GFH26803.1

31. nitrate transport, extracellular
   Nitrate [extracellular] <=> Nitrate [cytoplasm]
   Genes: GFH26803.1
   Rhea 34923; MetaNetX MNXR101992

32. O2 transport in via diffusion
   O2 [extracellular] <=> O2 [cytoplasm]
   MetaNetX MNXR102090

33. ornithine transport via diffusion
   L-Ornithine [extracellular] <=> L-Ornithine [cytoplasm]
   MetaNetX MNXR102223

34. Aminophospholipid translocase (pail18111Z160), extracellular
   ATP [cytoplasm] + H2O [cytoplasm] + 1-Phosphatidyl-D-myo-inositol (1-(11Z)-octadecenoyl,2-hexadecanoyl, 18:1(11Z)/16:0) [cytoplasm] => ADP [cytoplasm] + H+ [cytoplasm] + 1-Phosphatidyl-D-myo-inositol (1-(11Z)-octadecenoyl,2-hexadecanoyl, 18:1(11Z)/16:0) [extracellular] + Phosphate [cytoplasm]
   Genes: GFH12108.1
   MetaNetX MNXR102329

35. Aminophospholipid translocase (pail1819Z160), extracellular
   ATP [cytoplasm] + H2O [cytoplasm] + 1-Phosphatidyl-D-myo-inositol (1-(9Z)-octadecenoyl,2-hexadecanoyl, 18:1(9Z)/16:0) [cytoplasm] => ADP [cytoplasm] + H+ [cytoplasm] + 1-Phosphatidyl-D-myo-inositol (1-(9Z)-octadecenoyl,2-hexadecanoyl, 18:1(9Z)/16:0) [extracellular] + Phosphate [cytoplasm]
   Genes: GFH12108.1
   MetaNetX MNXR102330

36. Aminophospholipid translocase (pe1801819Z), extracellular
   ATP [cytoplasm] + H2O [cytoplasm] + phosphatidylethanolamine (18:0/18:1(9Z)) [cytoplasm] => ADP [cytoplasm] + H+ [cytoplasm] + phosphatidylethanolamine (18:0/18:1(9Z)) [extracellular] + Phosphate [cytoplasm]
   Genes: GFH12108.1
   MetaNetX MNXR102446

37. Aminophospholipid translocase (pe1801829Z12Z), extracellular
   ATP [cytoplasm] + H2O [cytoplasm] + phosphatidylethanolamine (18:0/18:2(9Z,12Z)) [cytoplasm] => ADP [cytoplasm] + H+ [cytoplasm] + phosphatidylethanolamine (18:0/18:2(9Z,12Z)) [extracellular] + Phosphate [cytoplasm]
   Genes: GFH12108.1
   MetaNetX MNXR102447

38. Aminophospholipid translocase (pe1801835Z9Z12Z), extracellular
   ATP [cytoplasm] + H2O [cytoplasm] + phosphatidylethanolamine (18:0/18:3(5Z,9Z,12Z)) [cytoplasm] => ADP [cytoplasm] + H+ [cytoplasm] + phosphatidylethanolamine (18:0/18:3(5Z,9Z,12Z)) [extracellular] + Phosphate [cytoplasm]
   Genes: GFH12108.1
   MetaNetX MNXR102448

39. Aminophospholipid translocase (pe1801845Z9Z12Z15Z), extracellular
   ATP [cytoplasm] + H2O [cytoplasm] + phosphatidylethanolamine (18:0/18:4(5Z,9Z,12Z,15Z)) [cytoplasm] => ADP [cytoplasm] + H+ [cytoplasm] + phosphatidylethanolamine (18:0/18:4(5Z,9Z,12Z,15Z)) [extracellular] + Phosphate [cytoplasm]
   Genes: GFH12108.1
   MetaNetX MNXR102449

40. Aminophospholipid translocase (pe18111Z1819Z), extracellular
   ATP [cytoplasm] + H2O [cytoplasm] + phosphatidylethanolamine (18:1(11Z)/18:1(9Z)) [cytoplasm] => ADP [cytoplasm] + H+ [cytoplasm] + phosphatidylethanolamine (18:1(11Z)/18:1(9Z)) [extracellular] + Phosphate [cytoplasm]
   Genes: GFH12108.1
   MetaNetX MNXR102451

41. Aminophospholipid translocase (pe18111Z1829Z12Z), extracellular
   ATP [cytoplasm] + H2O [cytoplasm] + phosphatidylethanolamine (18:1(11Z)/18:2(9Z,12Z)) [cytoplasm] => ADP [cytoplasm] + H+ [cytoplasm] + phosphatidylethanolamine (18:1(11Z)/18:2(9Z,12Z)) [extracellular] + Phosphate [cytoplasm]
   Genes: GFH12108.1
   MetaNetX MNXR102452

42. Aminophospholipid translocase (pe18111Z1835Z9Z12Z), extracellular
   ATP [cytoplasm] + H2O [cytoplasm] + phosphatidylethanolamine (18:1(11Z)/18:3(5Z,9Z,12Z)) [cytoplasm] => ADP [cytoplasm] + H+ [cytoplasm] + phosphatidylethanolamine (18:1(11Z)/18:3(5Z,9Z,12Z)) [extracellular] + Phosphate [cytoplasm]
   Genes: GFH12108.1
   MetaNetX MNXR102453

43. Aminophospholipid translocase (pe18111Z1845Z9Z12Z15Z), extracellular
   ATP [cytoplasm] + H2O [cytoplasm] + phosphatidylethanolamine (18:1(11Z)/18:4(5Z,9Z,12Z,15Z)) [cytoplasm] => ADP [cytoplasm] + H+ [cytoplasm] + phosphatidylethanolamine (18:1(11Z)/18:4(5Z,9Z,12Z,15Z)) [extracellular] + Phosphate [cytoplasm]
   Genes: GFH12108.1
   MetaNetX MNXR102454

44. Aminophospholipid translocase (pe1819Z1819Z), extracellular
   ATP [cytoplasm] + H2O [cytoplasm] + phosphatidylethanolamine (18:1(9Z)/18:1(9Z)) [cytoplasm] => ADP [cytoplasm] + H+ [cytoplasm] + phosphatidylethanolamine (18:1(9Z)/18:1(9Z)) [extracellular] + Phosphate [cytoplasm]
   Genes: GFH12108.1
   MetaNetX MNXR102455

45. Aminophospholipid translocase (pe1819Z1829Z12Z), extracellular
   ATP [cytoplasm] + H2O [cytoplasm] + phosphatidylethanolamine (18:1(9Z)/18:2(9Z,12Z)) [cytoplasm] => ADP [cytoplasm] + H+ [cytoplasm] + phosphatidylethanolamine (18:1(9Z)/18:2(9Z,12Z)) [extracellular] + Phosphate [cytoplasm]
   Genes: GFH12108.1
   MetaNetX MNXR102456

46. Aminophospholipid translocase (pe1819Z1835Z9Z12Z), extracellular
   ATP [cytoplasm] + H2O [cytoplasm] + phosphatidylethanolamine (18:1(9Z)/18:3(5Z,9Z,12Z)) [cytoplasm] => ADP [cytoplasm] + H+ [cytoplasm] + phosphatidylethanolamine (18:1(9Z)/18:3(5Z,9Z,12Z)) [extracellular] + Phosphate [cytoplasm]
   Genes: GFH12108.1
   MetaNetX MNXR102457

47. Aminophospholipid translocase (pe1819Z1845Z9Z12Z15Z), extracellular
   ATP [cytoplasm] + H2O [cytoplasm] + phosphatidylethanolamine (18:1(9Z)/18:4(5Z,9Z,12Z,15Z)) [cytoplasm] => ADP [cytoplasm] + H+ [cytoplasm] + phosphatidylethanolamine (18:1(9Z)/18:4(5Z,9Z,12Z,15Z)) [extracellular] + Phosphate [cytoplasm]
   Genes: GFH12108.1
   MetaNetX MNXR102458

48. Aminophospholipid translocase (pe1829Z12Z1835Z9Z12Z), extracellular
   ATP [cytoplasm] + H2O [cytoplasm] + phosphatidylethanolamine (18:2(9Z,12Z)/18:3(5Z,9Z,12Z)) [cytoplasm] => ADP [cytoplasm] + H+ [cytoplasm] + phosphatidylethanolamine (18:2(9Z,12Z)/18:3(5Z,9Z,12Z)) [extracellular] + Phosphate [cytoplasm]
   Genes: GFH12108.1
   MetaNetX MNXR102460

49. Aminophospholipid translocase (pg18111Z160), extracellular
   ATP [cytoplasm] + H2O [cytoplasm] + Phosphatidylglycerol (1-(11Z)-octadecenoyl,2-hexadecanoyl, 18:1(11Z)/16:0) [cytoplasm] => ADP [cytoplasm] + H+ [cytoplasm] + Phosphatidylglycerol (1-(11Z)-octadecenoyl,2-hexadecanoyl, 18:1(11Z)/16:0) [extracellular] + Phosphate [cytoplasm]
   Genes: GFH12108.1
   MetaNetX MNXR102522

50. Aminophospholipid translocase (pg1819Z160), extracellular
   ATP [cytoplasm] + H2O [cytoplasm] + Phosphatidylglycerol (1-(9Z)-octadecenoyl,2-hexadecanoyl, 18:1(9Z)/16:0) [cytoplasm] => ADP [cytoplasm] + H+ [cytoplasm] + Phosphatidylglycerol (1-(9Z)-octadecenoyl,2-hexadecanoyl, 18:1(9Z)/16:0) [extracellular] + Phosphate [cytoplasm]
   Genes: GFH12108.1
   MetaNetX MNXR102523

51. Aminophospholipid translocase (pgp18111Z160), extracellular
   ATP [cytoplasm] + H2O [cytoplasm] + Phosphatidylglycerophosphate (1-(11Z)-octadecenoyl,2-hexadecanoyl, 18:1(11Z)/16:0) [cytoplasm] => ADP [cytoplasm] + H+ [cytoplasm] + Phosphatidylglycerophosphate (1-(11Z)-octadecenoyl,2-hexadecanoyl, 18:1(11Z)/16:0) [extracellular] + Phosphate [cytoplasm]
   Genes: GFH12108.1
   MetaNetX MNXR102556

52. Aminophospholipid translocase (pgp1819Z160), extracellular
   ATP [cytoplasm] + H2O [cytoplasm] + Phosphatidylglycerophosphate (1-(9Z)-octadecenoyl,2-hexadecanoyl, 18:1(9Z)/16:0) [cytoplasm] => ADP [cytoplasm] + H+ [cytoplasm] + Phosphatidylglycerophosphate (1-(9Z)-octadecenoyl,2-hexadecanoyl, 18:1(9Z)/16:0) [extracellular] + Phosphate [cytoplasm]
   Genes: GFH12108.1
   MetaNetX MNXR102557

53. phosphate transport, extracellular
   H+ [extracellular] + Phosphate [extracellular] <=> H+ [cytoplasm] + Phosphate [cytoplasm]
   Genes: GFH06739.1 or GFH06739.1
   Rhea 32823; MetaNetX MNXR102871

54. D-ribose transport via diffusion
   D-Ribose [extracellular] <=> D-Ribose [cytoplasm]
   MetaNetX MNXR104036

55. Selenite transport via diffusion, cytosol
   Selenite [extracellular] <=> Selenite [cytoplasm]
   Rhea 34891; MetaNetX MNXR104325

56. Sulfate:Na+ symporter, extracellular
   Sodium [extracellular] + Sulfate [extracellular] <=> Sodium [cytoplasm] + Sulfate [cytoplasm]
   MetaNetX MNXR104464

57. sulfate transport, extracellular
   H+ [extracellular] + Sulfate [extracellular] <=> H+ [cytoplasm] + Sulfate [cytoplasm]
   Genes: GFH13887.1 or GFH13887.1

58. succinate transport via diffusion
   Succinate [extracellular] <=> Succinate [cytoplasm]
   MetaNetX MNXR104619

59. nucleobase transport, tegafur (extracellular)
   Tegafur [extracellular] <=> Tegafur [cytoplasm]
   Genes: GFH28790.1
   MetaNetX MNXR104777

60. nucleobase transport, thioguanine (extracellular)
   Thioguanine [extracellular] <=> Thioguanine [cytoplasm]
   Genes: GFH28790.1
   MetaNetX MNXR104800

61. Thiosulfate transport, extracellular
   Thiosulfate [extracellular] <=> Thiosulfate [cytoplasm]
   Rhea 32807; MetaNetX MNXR104966

62. Urate permease
   H+ [extracellular] + Urate [extracellular] <=> H+ [cytoplasm] + Urate [cytoplasm]
   Genes: GFH28790.1
   MetaNetX MNXR105145

63. Urea active transporter, extracellular
   Sodium [extracellular] + Urea [extracellular] <=> Sodium [cytoplasm] + Urea [cytoplasm]
   Rhea 32799; MetaNetX MNXR105156

64. The glucose/fructose:H+ symporter, STP13
   H+ [extracellular] + glc-A [extracellular] <=> alpha-D-glucose [cytoplasm] + H+ [cytoplasm]
   Genes: GFH12737.1
   MetaNetX MNXR100238

65. Biotin transport
   btn [extracellular] <=> Biotin [chloroplast]

66. Thiamine transport
   thm [extracellular] <=> Thiamin [chloroplast]

67. L-methionine transport via diffusion
   met-L [extracellular] <=> L-Methionine [cytoplasm]

68. L-tryptophan transport via diffusion
   trp-L [extracellular] <=> L-Tryptophan [cytoplasm]
   MetaNetX MNXR104949

69. glycine transport via diffusion
   gly [extracellular] <=> Glycine [cytoplasm]